# De Novo Triacylglycerol Biosynthesis TG(18:0/18:1(11Z)/18:3(6Z,9Z,12Z)) (SMP0065824, PW066834)

Organism: Mus musculus
Category: Metabolite Pathway / Metabolic
Propagated by homology from SMP0018456

## Summary
A triglyceride (TG, triacylglycerol, TAG, or triacylglyceride) is an ester derived from glycerol and three fatty acids. Triglycerides are the main constituents of body fat in humans and other animals, as well as vegetable fat. They are also present in the blood to enable the bidirectional transference of adipose fat and blood glucose from the liver, and are a major component of human skin oils (Wikipedia). De novo biosynthesis of triglycerides is also known as the phosphatidic acid pathway, and it is mainly associated with the liver and adipose tissue. All membrane-localized enzymes are coloured dark green in the image. First, dihydroxyacetone phosphate (or glycerone phosphate) from glycolysis is used by the cytosolic enzyme glycerol-3-phosphate dehydrogenase [NAD(+)] to synthesize sn-glycerol 3-phosphate. Second, the mitochondrial outer membrane enzyme glycerol-3-phosphate acyltransferase esterifies an acyl-group to the sn-1 position of sn-glycerol 3-phosphate to form 1-acyl-sn-glycerol 3-phosphate (lysophosphatidic acid or LPA). The next three steps are localized to the endoplasmic reticulum membrane. The enzyme 1-acyl-sn-glycerol-3-phosphate acyltransferase converts LPA into phosphatidic acid (1,2-diacyl-sn-glycerol 3-phosphate) by esterifying an acyl-group to the sn-2 position of the glycerol backbone. Next, magnesium-dependent phosphatidate phosphatase catalyzes the conversion of phosphatidic acid into diacylglycerol. Last, the enzyme diacylglycerol O-acyltransferase synthesizes triacylglycerol from diacylglycerol and a fatty acyl-CoA.

## Steps
1. NADH + Dihydroxyacetone phosphate + Hydrogen Ion => NAD + Glycerol 3-phosphate; catalysed by Glycerol-3-phosphate dehydrogenase [NAD(+)], cytoplasmic (Gpd1)
2. Stearoyl-CoA + Glycerol 3-phosphate => Coenzyme A + LPA(18:0/0:0); catalysed by Glycerol-3-phosphate acyltransferase 1, mitochondrial (Gpam)
3. Transport: LPA(18:0/0:0) [Mitochondrial Outer Membrane] => LPA(18:0/0:0) [Endoplasmic Reticulum Membrane]
4. LPA(18:0/0:0) + cis-Vaccenoyl-CoA => Coenzyme A + PA(18:0/18:1(11Z)); catalysed by 1-acyl-sn-glycerol-3-phosphate acyltransferase beta (Agpat2)
5. Water + PA(18:0/18:1(11Z)) => DG(18:0/18:1(11Z)/0:0) + Phosphate; catalysed by Phosphatidate phosphatase LPIN1 (Lpin1)
6. DG(18:0/18:1(11Z)/0:0) + gamma-Linolenoyl-CoA => Coenzyme A + TG(18:0/18:1(11Z)/18:3(6Z,9Z,12Z)); catalysed by Diacylglycerol O-acyltransferase 1 (Dgat1)

## Linked pathways
Glycolysis via Dihydroxyacetone phosphate

## Proteins
Diacylglycerol O-acyltransferase 1 (Dgat1, Q9Z2A7); Glycerol-3-phosphate acyltransferase 1, mitochondrial (Gpam, Q61586); Phosphatidate phosphatase LPIN1 (Lpin1, Q91ZP3); 1-acyl-sn-glycerol-3-phosphate acyltransferase beta (Agpat2, Q8K3K7); Glycerol-3-phosphate dehydrogenase [NAD(+)], cytoplasmic (Gpd1, P13707)

## Metabolites
Coenzyme A; DG(18:0/18:1(11Z)/0:0); Dihydroxyacetone phosphate; Glycerol 3-phosphate; Hydrogen Ion; LPA(18:0/0:0); NAD; NADH; PA(18:0/18:1(11Z)); Phosphate; Stearoyl-CoA; TG(18:0/18:1(11Z)/18:3(6Z,9Z,12Z)); Water; cis-Vaccenoyl-CoA; gamma-Linolenoyl-CoA

## References
PMID 8944226, PMID 3027100, PMID 3755721, PMID 3015943, PMID 11792863, PMID 11138012, PMID 16141072